Organism: Saccharomyces cerevisiae S288C
Source: YMDB

Proteins
Probable 1-acyl-sn-glycerol-3-phosphate acyltransferase (SLC1, YDL052C, P33333); Glycerol-3-phosphate O-acyltransferase 1 (GPT1, YBL011W, P32784); Glycerol-3-phosphate O-acyltransferase 2 (GPT2, YKR067W, P36148); Lysophospholipid acyltransferase (ALE1, YOR175C, Q08548); CDP-diacylglycerol--glycerol-3-phosphate 3-phosphatidyltransferase (PGS1, YCL004W, P25578); Phosphatidate cytidylyltransferase (CDS1, YBR029C, P38221); Cardiolipin synthase (CRD1, YDL142C, Q07560); Lipase 5 (TGL5, YOR081C, Q12043); Lipase 4 (TGL4, YKR089C, P36165); Phosphatidylglycerophosphatase GEP4, mitochondrial (GEP4, YHR100C, P38812); Taz1p (N1NWI7); Cld1p (N1P9W4); Mitochondrial distribution and morphology protein 35 (MDM35, YKL053C-A, O60200); Mitochondrial distribution and morphology protein 10 (MDM10, YAL010C, P18409); Maintenance of mitochondrial morphology protein 1 (MMM1, YLL006W, P41800); Mitochondrial distribution and morphology protein 34 (MDM34, YGL219C, P53083); Phosphatidate cytidylyltransferase, mitochondrial (TAM41, YGR046W, P53230); Protein UPS1, mitochondrial (UPS1, YLR193C, Q05776); Lysophosphatidic acid:oleoyl-CoA acyltransferase 1 (LOA1, YPR139C, Q06508); Mitochondrial distribution and morphology protein 12 (MDM12, YOL009C, Q92328)

Metabolites
Coenzyme A; Glycerol 3-phosphate; Pyrophosphate; LPA(16:0/0:0); Cytidine triphosphate; Palmityl-CoA; Dihydroxyacetone phosphate; Cytidine monophosphate; NADPH; NADP; hexadec-2-enoyl-CoA; palmitoyl-CoA; hydron; water; phosphate; PA(16:0/16:1(9Z)); CL(16:1(9Z)/16:1(11Z)/16:1(9Z)/20:1(11Z)); 1-MLCL(0:0/16:0/16:0/16:0); 2-MLCL(16:0/16:0/16:0/0:0); CDP-DG(16:1(9Z)/16:1(11Z)); CDP-DG(16:1(9Z)/20:1(11Z)); PA(16:1(9Z)/16:1(11Z)); PGP(16:1(9Z)/16:1(11Z)); PG(16:1(9Z)/16:1(11Z)); Glycerone phosphate

Reactions of these enzymes among the pathway's metabolites
1. PA(16:1(9Z)/16:1(11Z)) + Hydrogen Ion + Cytidine triphosphate => Pyrophosphate + CDP-DG(16:1(9Z)/16:1(11Z)); enzyme: Phosphatidate cytidylyltransferase (CDS1), Phosphatidate cytidylyltransferase, mitochondrial (TAM41)
2. CDP-DG(16:1(9Z)/16:1(11Z)) + Glycerol 3-phosphate => PGP(16:1(9Z)/16:1(11Z)) + Hydrogen Ion + Cytidine monophosphate; enzyme: CDP-diacylglycerol--glycerol-3-phosphate 3-phosphatidyltransferase (PGS1)
3. PGP(16:1(9Z)/16:1(11Z)) + Water => Phosphate + PG(16:1(9Z)/16:1(11Z)); enzyme: Phosphatidylglycerophosphatase GEP4, mitochondrial (GEP4)
4. PG(16:1(9Z)/16:1(11Z)) + CDP-DG(16:1(9Z)/20:1(11Z)) => Cytidine monophosphate + Hydrogen Ion + CL(16:1(9Z)/16:1(11Z)/16:1(9Z)/20:1(11Z)); enzyme: Cardiolipin synthase (CRD1)
5. CL(16:1(9Z)/16:1(11Z)/16:1(9Z)/20:1(11Z)) => 1-MLCL(0:0/16:0/16:0/16:0); enzyme: Cld1p (N1P9W4)
6. 2-MLCL(16:0/16:0/16:0/0:0) => CL(16:1(9Z)/16:1(11Z)/16:1(9Z)/20:1(11Z)); enzyme: Taz1p (N1NWI7)

Pathway: Cardiolipin Biosynthesis CL(16:1(9Z)/16:1(11Z)/16:1(9Z)/20:1(11Z)) (PW012806)